A KEGG organism pathway
Organism: Mycolicibacterium gilvum PYR-GCK (Prokaryotes > Bacteria > Actinomycetota > Mycolicibacterium) (part 2 of 2)
Derived from the reference map by orthology, which does not show that the pathway is active here.

## Reaction sequence 14
5) 2-Succinylbenzoate => 2-Succinylbenzoyl-CoA. ATP + 2-Succinylbenzoate + CoA <=> AMP + Diphosphate + 2-Succinylbenzoyl-CoA (R04030, EC 6.2.1.26). Catalysed by o-succinylbenzoate---CoA ligase: Mflv_0033.
6) 2-Succinylbenzoyl-CoA => 1,4-Dihydroxy-2-naphthoyl-CoA. 2-Succinylbenzoyl-CoA <=> 1,4-Dihydroxy-2-naphthoyl-CoA + H2O (R07263, EC 4.1.3.36). Catalysed by naphthoate synthase: Mflv_0025.
7) 1,4-Dihydroxy-2-naphthoyl-CoA => 1,4-Dihydroxy-2-naphthoate. 1,4-Dihydroxy-2-naphthoyl-CoA + H2O <=> 1,4-Dihydroxy-2-naphthoate + CoA (R07262, EC 3.1.2.28). Catalysed by 1,4-dihydroxy-2-naphthoyl-CoA hydrolase: Mflv_3355.
8) 1,4-Dihydroxy-2-naphthoate + all-trans-Polyprenyl diphosphate => Demethylmenaquinol. all-trans-Polyprenyl diphosphate + 1,4-Dihydroxy-2-naphthoate <=> Demethylmenaquinol + Diphosphate + CO2 (R10757, EC 2.5.1.74). Catalysed by 1,4-dihydroxy-2-naphthoate polyprenyltransferase: Mflv_0038.
9) Demethylmenaquinol => Menaquinol. Demethylmenaquinol + S-Adenosyl-L-methionine <=> Menaquinol + S-Adenosyl-L-homocysteine (R09736, EC 2.1.1.163). Catalysed by demethylmenaquinone methyltransferase / 2-methoxy-6-polyprenyl-1,4-benzoquinol methylase: Mflv_5258.

## Reaction sequence 15 (genes listed for only part of it)
1) GTP => 2,5-Diamino-6-(5-phospho-D-ribosylamino)pyrimidin-4(3H)-one. Reaction R00425 (Mflv_3719), as in step 1 of reaction sequence 13.
2) 2,5-Diamino-6-(5-phospho-D-ribosylamino)pyrimidin-4(3H)-one => Dihydroneopterin phosphate. Reaction R11072. No gene is listed for this step.
3) Dihydroneopterin phosphate => 7,8-Dihydroneopterin. Reaction R04621. No gene is listed for this step.
4) 7,8-Dihydroneopterin => 6-(Hydroxymethyl)-7,8-dihydropterin. 7,8-Dihydroneopterin <=> Glycolaldehyde + 6-(Hydroxymethyl)-7,8-dihydropterin (R03504, EC 4.1.2.25). Catalysed by 7,8-dihydroneopterin aldolase/epimerase/oxygenase: Mflv_1419.
5) 6-(Hydroxymethyl)-7,8-dihydropterin => 6-Hydroxymethyl-7,8-dihydropterin diphosphate. ATP + 6-(Hydroxymethyl)-7,8-dihydropterin <=> AMP + 6-Hydroxymethyl-7,8-dihydropterin diphosphate (R03503, EC 2.7.6.3). Catalysed by 2-amino-4-hydroxy-6-hydroxymethyldihydropteridine diphosphokinase: Mflv_1420.
6) From the product of step 4: 6-(Hydroxymethyl)-7,8-dihydropterin => Dihydropteroate. 6-(Hydroxymethyl)-7,8-dihydropterin + 4-Aminobenzoate <=> Dihydropteroate + H2O (R03066, EC 2.5.1.15). Catalysed by dihydropteroate synthase: Mflv_1418, Mflv_2186.
7) From the product of step 5: 6-Hydroxymethyl-7,8-dihydropterin diphosphate => Dihydropteroate. 6-Hydroxymethyl-7,8-dihydropterin diphosphate + 4-Aminobenzoate <=> Diphosphate + Dihydropteroate (R03067, EC 2.5.1.15). Catalysed by dihydropteroate synthase: Mflv_1418, Mflv_2186.
8) Dihydropteroate => Dihydrofolate. ATP + Dihydropteroate + L-Glutamate <=> ADP + Orthophosphate + Dihydrofolate (R02237, EC 6.3.2.12, 6.3.2.17). Catalysed by dihydrofolate synthase / folylpolyglutamate synthase: Mflv_2631.
9) Dihydrofolate <=> Tetrahydrofolate. Tetrahydrofolate + NAD+ <=> Dihydrofolate + NADH + H+ (R00936, EC 1.5.1.3). Catalysed by dihydrofolate reductase: Mflv_4006. Alternatively: Tetrahydrofolate + NADP+ <=> Dihydrofolate + NADPH + H+ (R00939, EC 1.5.1.3). Catalysed by dihydrofolate reductase: Mflv_4006.

## Reaction sequence 16
1) L-Glutamine => Carbamoyl phosphate. 2 ATP + L-Glutamine + HCO3- + H2O <=> 2 ADP + Orthophosphate + L-Glutamate + Carbamoyl phosphate (R00575, EC 6.3.5.5). Catalysed by carbamoyl-phosphate synthase large subunit: Mflv_3743; carbamoyl-phosphate synthase small subunit: Mflv_3744.
2) Carbamoyl phosphate => N-Carbamoyl-L-aspartate. Carbamoyl phosphate + L-Aspartate <=> Orthophosphate + N-Carbamoyl-L-aspartate (R01397, EC 2.1.3.2). Catalysed by aspartate carbamoyltransferase catalytic subunit: Mflv_3747.
3) N-Carbamoyl-L-aspartate => (S)-Dihydroorotate. (S)-Dihydroorotate + H2O <=> N-Carbamoyl-L-aspartate (R01993, EC 3.5.2.3). Catalysed by dihydroorotase: Mflv_3746.
4) (S)-Dihydroorotate => Orotate. (S)-Dihydroorotate + Quinone <=> Orotate + Hydroquinone (R01868, EC 1.3.5.2). Catalysed by dihydroorotate dehydrogenase: Mflv_3039.
5) Orotate + 5-Phospho-alpha-D-ribose 1-diphosphate => Orotidine 5'-phosphate. Orotidine 5'-phosphate + Diphosphate <=> Orotate + 5-Phospho-alpha-D-ribose 1-diphosphate (R01870, EC 2.4.2.10). Catalysed by orotate phosphoribosyltransferase: Mflv_1084.
6) Orotidine 5'-phosphate => UMP. Orotidine 5'-phosphate <=> UMP + CO2 (R00965, EC 4.1.1.23). Catalysed by orotidine-5'-phosphate decarboxylase: Mflv_3742.

## Reaction sequence 17 (genes listed for only part of it)
1) Sulfur-carrier protein => Adenylyl-[sulfur-carrier protein]. Reaction R07459. No gene is listed for this step.
2) Adenylyl-[sulfur-carrier protein] => Thiocarboxy-[sulfur-carrier protein]. Reaction R07461. No gene is listed for this step.
3) New starting compound: Glycine => Iminoglycine. Glycine + Oxygen <=> Iminoglycine + Hydrogen peroxide (R07463, EC 1.4.3.19). Catalysed by glycine oxidase: Mflv_0197.
4) 1-Deoxy-D-xylulose 5-phosphate + Iminoglycine + Thiocarboxy-[sulfur-carrier protein] => 2-[(2R,5Z)-2-Carboxy-4-methylthiazol-5(2H)-ylidene]ethyl phosphate. 1-Deoxy-D-xylulose 5-phosphate + Iminoglycine + Thiocarboxy-[sulfur-carrier protein] <=> 2-[(2R,5Z)-2-Carboxy-4-methylthiazol-5(2H)-ylidene]ethyl phosphate + Sulfur-carrier protein + 2 H2O (R10247, EC 2.8.1.10). Catalysed by thiazole synthase: Mflv_0195.
5) 2-[(2R,5Z)-2-Carboxy-4-methylthiazol-5(2H)-ylidene]ethyl phosphate => 2-(2-Carboxy-4-methylthiazol-5-yl)ethyl phosphate. Reaction R09977. No gene is listed for this step.
6) New starting compound: Aminoimidazole ribotide => 4-Amino-2-methyl-5-(phosphooxymethyl)pyrimidine. Aminoimidazole ribotide + S-Adenosyl-L-methionine <=> 4-Amino-2-methyl-5-(phosphooxymethyl)pyrimidine + 5'-Deoxyadenosine + L-Methionine + Formate + CO (R03472, EC 4.1.99.17). Catalysed by phosphomethylpyrimidine synthase: Mflv_0754.
7) 4-Amino-2-methyl-5-(phosphooxymethyl)pyrimidine => 4-Amino-5-hydroxymethyl-2-methylpyrimidine diphosphate. ATP + 4-Amino-2-methyl-5-(phosphooxymethyl)pyrimidine <=> ADP + 4-Amino-5-hydroxymethyl-2-methylpyrimidine diphosphate (R04509, EC 2.7.4.7). Catalysed by hydroxymethylpyrimidine/phosphomethylpyrimidine kinase: Mflv_0181.
8) 4-Amino-5-hydroxymethyl-2-methylpyrimidine diphosphate + 2-(2-Carboxy-4-methylthiazol-5-yl)ethyl phosphate => Thiamin monophosphate. 4-Amino-5-hydroxymethyl-2-methylpyrimidine diphosphate + 2-(2-Carboxy-4-methylthiazol-5-yl)ethyl phosphate <=> Thiamin monophosphate + Diphosphate + CO2 (R10712, EC 2.5.1.3). Catalysed by thiamine-phosphate pyrophosphorylase: Mflv_0198.
9) Thiamin monophosphate => Thiamin diphosphate. ATP + Thiamin monophosphate <=> ADP + Thiamin diphosphate (R00617, EC 2.7.4.16). Catalysed by thiamine-monophosphate kinase: Mflv_4216.

## Reaction sequence 18 (genes listed for only part of it)
1) GTP => (8S)-3',8-Cyclo-7,8-dihydroguanosine 5'-triphosphate. GTP + S-Adenosyl-L-methionine + Reduced acceptor <=> (8S)-3',8-Cyclo-7,8-dihydroguanosine 5'-triphosphate + 5'-Deoxyadenosine + L-Methionine + Acceptor (R09394, EC 4.1.99.22). Catalysed by GTP 3',8-cyclase: Mflv_1705.
2) (8S)-3',8-Cyclo-7,8-dihydroguanosine 5'-triphosphate => Precursor Z. (8S)-3',8-Cyclo-7,8-dihydroguanosine 5'-triphosphate + H2O <=> Precursor Z + Diphosphate (R11372, EC 4.6.1.17). Catalysed by cyclic pyranopterin monophosphate synthase: Mflv_1700.
3) Precursor Z => Molybdopterin. Precursor Z + 2 Thiocarboxy-[sulfur-carrier protein] <=> Molybdopterin + 2 Sulfur-carrier protein (R09395, EC 2.8.1.12). Catalysed by molybdopterin synthase catalytic subunit: Mflv_1702.
4) Molybdopterin => Adenylated molybdopterin. Reaction R09726. No gene is listed for this step.
5) Adenylated molybdopterin => Molybdoenzyme molybdenum cofactor. Adenylated molybdopterin + Molybdate <=> Molybdoenzyme molybdenum cofactor + AMP + H2O (R09735, EC 2.10.1.1). Catalysed by molybdopterin molybdotransferase: Mflv_0152, Mflv_1898.

## Reaction sequence 19 (genes listed for only part of it)
1) Tetrahydrofolate => 5,10-Methylenetetrahydrofolate. 5,10-Methylenetetrahydrofolate + Glycine + H2O <=> Tetrahydrofolate + L-Serine (R00945, EC 2.1.2.1). Catalysed by glycine hydroxymethyltransferase: Mflv_2060.
2) 5,10-Methylenetetrahydrofolate <=> 5,10-Methenyltetrahydrofolate. 5,10-Methylenetetrahydrofolate + NADP+ <=> 5,10-Methenyltetrahydrofolate + NADPH (R01220, EC 1.5.1.5). Catalysed by methylenetetrahydrofolate dehydrogenase (NADP+) / methenyltetrahydrofolate cyclohydrolase: Mflv_4879.
3) 5,10-Methenyltetrahydrofolate <=> 10-Formyltetrahydrofolate. 5,10-Methenyltetrahydrofolate + H2O <=> 10-Formyltetrahydrofolate + H+ (R01655, EC 3.5.4.9). Catalysed by methylenetetrahydrofolate dehydrogenase (NADP+) / methenyltetrahydrofolate cyclohydrolase: Mflv_4879.
4) 10-Formyltetrahydrofolate => Tetrahydrofolate. Reaction R00943. No gene is listed for this step.

## Further reactions
- Cobalt-sirohydrochlorin => Cobalt-factor III. Cobalt-sirohydrochlorin + S-Adenosyl-L-methionine <=> Cobalt-factor III + S-Adenosyl-L-homocysteine (R05808, EC 2.1.1.151). Catalysed by precorrin-2 C20-methyltransferase / precorrin-3B C17-methyltransferase: Mflv_3104.
- Cobalt-precorrin 4 => Cobalt-precorrin 5A. Cobalt-precorrin 4 + S-Adenosyl-L-methionine <=> Cobalt-precorrin 5A + S-Adenosyl-L-homocysteine (R05810, EC 2.1.1.271). Catalysed by precorrin-4/cobalt-precorrin-4 C11-methyltransferase: Mflv_0352.
- Cobalt-precorrin 6 => Cobalt-dihydro-precorrin 6. Cobalt-precorrin 6 + NADH + H+ <=> Cobalt-dihydro-precorrin 6 + NAD+ (R05812, EC 1.3.1.106). Catalysed by precorrin-6A/cobalt-precorrin-6A reductase: Mflv_0359.
- Cobalt-dihydro-precorrin 6 => Cobalt-precorrin 7. Cobalt-dihydro-precorrin 6 + S-Adenosyl-L-methionine <=> Cobalt-precorrin 7 + S-Adenosyl-L-homocysteine + CO2 (R07774, EC 2.1.1.196). Catalysed by precorrin-6B C5,15-methyltransferase / cobalt-precorrin-6B C5,C15-methyltransferase: Mflv_3101.
- Cobalt-precorrin 7 => Cobalt-precorrin 8. Cobalt-precorrin 7 + S-Adenosyl-L-methionine <=> Cobalt-precorrin 8 + S-Adenosyl-L-homocysteine (R07775, EC 2.1.1.289). Catalysed by precorrin-6B C5,15-methyltransferase / cobalt-precorrin-6B C5,C15-methyltransferase: Mflv_3101.
- Cobalt-precorrin 8 <=> Cobyrinate (R05814, EC 5.4.99.60). Catalysed by precorrin-8X/cobalt-precorrin-8 methylmutase: Mflv_3105.
- Cobyrinate => Cob(II)yrinate a,c diamide. Cobyrinate + 2 L-Glutamine + 2 ATP + 2 H2O <=> Cob(II)yrinate a,c diamide + 2 L-Glutamate + 2 ADP + 2 Orthophosphate (R05815, EC 6.3.5.11). Catalysed by cobyrinic acid a,c-diamide synthase: Mflv_4048.
- 3-Ketoglutaryl-[acp] methyl ester => 3-Hydroxyglutaryl-[acp] methyl ester. 3-Ketoglutaryl-[acp] methyl ester + NADPH + H+ <=> 3-Hydroxyglutaryl-[acp] methyl ester + NADP+ (R10116, EC 1.1.1.100). Catalysed by 3-oxoacyl-[acyl-carrier protein] reductase: Mflv_0412, Mflv_1235, Mflv_1832, Mflv_2071, Mflv_2424, Mflv_4369.
- 3-Ketopimeloyl-[acp] methyl ester => 3-Hydroxypimeloyl-[acp] methyl ester. 3-Ketopimeloyl-[acp] methyl ester + NADPH + H+ <=> 3-Hydroxypimeloyl-[acp] methyl ester + NADP+ (R10120, EC 1.1.1.100). Catalysed by 3-oxoacyl-[acyl-carrier protein] reductase: Mflv_0412, Mflv_1235, Mflv_1832, Mflv_2071, Mflv_2424, Mflv_4369.
- 2-Methoxy-6-all-trans-polyprenyl-1,4-benzoquinol => 5-Methoxy-2-methyl-3-(all-trans-polyprenyl)benzene-1,4-diol. S-Adenosyl-L-methionine + 2-Methoxy-6-all-trans-polyprenyl-1,4-benzoquinol <=> S-Adenosyl-L-homocysteine + 5-Methoxy-2-methyl-3-(all-trans-polyprenyl)benzene-1,4-diol (R09737, EC 2.1.1.201). Catalysed by demethylmenaquinone methyltransferase / 2-methoxy-6-polyprenyl-1,4-benzoquinol methylase: Mflv_5258.
- D-Fructose 6-phosphate => D-Mannose 6-phosphate. D-Mannose 6-phosphate <=> D-Fructose 6-phosphate (R00772, EC 5.3.1.8). Catalysed by mannose-6-phosphate isomerase: Mflv_4724.
- D-Mannose 1-phosphate => GDP-mannose. GTP + D-Mannose 1-phosphate <=> Diphosphate + GDP-mannose (R00885, EC 2.7.7.13). Catalysed by mannose-1-phosphate guanylyltransferase: Mflv_4734.
- D-Glucose 1-phosphate => UDP-glucose. UTP + D-Glucose 1-phosphate <=> Diphosphate + UDP-glucose (R00289, EC 2.7.7.9). Catalysed by UTP--glucose-1-phosphate uridylyltransferase: Mflv_1897.
- UDP-glucose => UDP-glucuronate. UDP-glucose + H2O + 2 NAD+ <=> UDP-glucuronate + 2 NADH + 2 H+ (R00286, EC 1.1.1.22). Catalysed by UDPglucose 6-dehydrogenase: Mflv_0289.
- 2-Oxo-3-hydroxy-4-phosphobutanoate <=> O-Phospho-4-hydroxy-L-threonine. O-Phospho-4-hydroxy-L-threonine + 2-Oxoglutarate <=> 2-Oxo-3-hydroxy-4-phosphobutanoate + L-Glutamate (R05085, EC 2.6.1.52). Catalysed by phosphoserine aminotransferase: Mflv_1718.
- Pyridoxine phosphate => Pyridoxal phosphate. Pyridoxine phosphate + Oxygen <=> Hydrogen peroxide + Pyridoxal phosphate (R00278, EC 1.4.3.5). Catalysed by pyridoxamine 5'-phosphate oxidase: Mflv_1727.
- (2S)-2-Phospholactate => (2S)-Lactyl-2-diphospho-5'-guanosine. (2S)-2-Phospholactate + GTP <=> (2S)-Lactyl-2-diphospho-5'-guanosine + Diphosphate (R09397, EC 2.7.7.68). Catalysed by 2-phospho-L-lactate/phosphoenolpyruvate guanylyltransferase: Mflv_4222.
- (2S)-Lactyl-2-diphospho-5'-guanosine + 7,8-Didemethyl-8-hydroxy-5-deazariboflavin => Coenzyme F420-0. 7,8-Didemethyl-8-hydroxy-5-deazariboflavin + (2S)-Lactyl-2-diphospho-5'-guanosine <=> Coenzyme F420-0 + GMP (R09398, EC 2.7.8.28). Catalysed by LPPG:FO 2-phospho-L-lactate transferase: Mflv_4730.
- 3-Aminopropanal => beta-Alanine. 3-Aminopropanal + NAD+ + H2O <=> beta-Alanine + NADH + H+ (R00904, EC 1.2.1.3). Catalysed by aldehyde dehydrogenase (NAD+): Mflv_0428, Mflv_0742, Mflv_1600, Mflv_1797, Mflv_2502, Mflv_4119, Mflv_4340, Mflv_4389.
- 8-Amino-7-(carboxyamino)nonanoate => Dethiobiotin. 8-Amino-7-(carboxyamino)nonanoate + ATP <=> Dethiobiotin + ADP + Orthophosphate (R12934, EC 6.3.3.3). Catalysed by dethiobiotin synthetase: Mflv_3627.
- L-Glutamate => gamma-L-Glutamyl-L-cysteine. ATP + L-Glutamate + L-Cysteine <=> ADP + Orthophosphate + gamma-L-Glutamyl-L-cysteine (R00894, EC 6.3.2.2). Catalysed by glutamate---cysteine ligase: Mflv_1315.
- D-Ribose 5-phosphate + D-Glyceraldehyde 3-phosphate + L-Glutamine => Pyridoxal phosphate. D-Ribose 5-phosphate + D-Glyceraldehyde 3-phosphate + L-Glutamine <=> Pyridoxal phosphate + L-Glutamate + 3 H2O + Orthophosphate (R10089, EC 4.3.3.6). Catalysed by pyridoxal 5'-phosphate synthase pdxS subunit: Mflv_3832; pyridoxal 5'-phosphate synthase pdxT subunit: Mflv_3830.
- Chorismate => 4-Amino-4-deoxychorismate. Chorismate + L-Glutamine <=> 4-Amino-4-deoxychorismate + L-Glutamate (R01716, EC 2.6.1.85). Catalysed by para-aminobenzoate synthetase component II: Mflv_0813; para-aminobenzoate synthetase component I: Mflv_1926.
- 4-Amino-4-deoxychorismate => 4-Aminobenzoate. 4-Amino-4-deoxychorismate <=> 4-Aminobenzoate + Pyruvate (R05553, EC 4.1.3.38). Catalysed by 4-amino-4-deoxychorismate lyase: Mflv_1639.
- 2,3-Dimethyl-5-phytylquinol <=> gamma-Tocopherol (R07502, EC 5.5.1.24). Catalysed by tocopherol cyclase: Mflv_4428.
- 2-Methyl-6-phytylquinol <=> delta-Tocopherol (R07503, EC 5.5.1.24). Catalysed by tocopherol cyclase: Mflv_4428.
- Heme => Heme O. Heme + H2O + trans,trans-Farnesyl diphosphate <=> Heme O + Diphosphate (R07411, EC 2.5.1.141). Catalysed by heme o synthase: Mflv_3691.
- Heme O => Heme A. Heme O + H2O + 2 Acceptor <=> Heme A + 2 Reduced acceptor (R07412, EC 1.17.99.9). Catalysed by heme a synthase: Mflv_3684.
- GTP => 7,8-Dihydroneopterin 3'-triphosphate. GTP + H2O <=> 7,8-Dihydroneopterin 3'-triphosphate + Formate (R00424, EC 3.5.4.16). Catalysed by GTP cyclohydrolase IA: Mflv_1417.
- 4-Methyl-5-(2-phosphooxyethyl)thiazole + 4-Amino-5-hydroxymethyl-2-methylpyrimidine diphosphate => Thiamin monophosphate. 4-Amino-5-hydroxymethyl-2-methylpyrimidine diphosphate + 4-Methyl-5-(2-phosphooxyethyl)thiazole <=> Diphosphate + Thiamin monophosphate (R03223, EC 2.5.1.3). Catalysed by thiamine-phosphate pyrophosphorylase: Mflv_0198.
- NAD+ => NADP+. ATP + NAD+ <=> ADP + NADP+ (R00104, EC 2.7.1.23). Catalysed by NAD+ kinase: Mflv_3508.
- Dihydrofolate <=> Folate. Dihydrofolate + NAD+ <=> Folate + NADH + H+ (R02235, EC 1.5.1.3). Catalysed by dihydrofolate reductase: Mflv_4006.
- Folate => Tetrahydrofolate. Tetrahydrofolate + 2 NAD+ <=> Folate + 2 NADH + 2 H+ (R00937, EC 1.5.1.3). Catalysed by dihydrofolate reductase: Mflv_4006.
- Tetrahydrofolate <=> THF-L-glutamate. ATP + Tetrahydrofolate + L-Glutamate <=> ADP + Orthophosphate + THF-L-glutamate (R00942, EC 6.3.2.17). Catalysed by dihydrofolate synthase / folylpolyglutamate synthase: Mflv_2631.
- Folate => Tetrahydrofolate. Tetrahydrofolate + 2 NADP+ <=> Folate + 2 NADPH + 2 H+ (R00940, EC 1.5.1.3). Catalysed by dihydrofolate reductase: Mflv_4006.
- Dihydrofolate <=> Folate. Dihydrofolate + NADP+ <=> Folate + NADPH + H+ (R02236, EC 1.5.1.3). Catalysed by dihydrofolate reductase: Mflv_4006.
- UDP-glucuronate <=> UDP-D-galacturonate (R01385, EC 5.1.3.6). Catalysed by UDP-glucuronate 4-epimerase: Mflv_2455.
- Thiamine => 5-(2-Hydroxyethyl)-4-methylthiazole + 4-Amino-5-hydroxymethyl-2-methylpyrimidine. Thiamine + H2O <=> 4-Amino-5-hydroxymethyl-2-methylpyrimidine + 5-(2-Hydroxyethyl)-4-methylthiazole + H+ (R02133, EC 3.5.99.2). Catalysed by thiaminase (transcriptional activator TenA): Mflv_3256.
- 4-Amino-5-hydroxymethyl-2-methylpyrimidine => 4-Amino-2-methyl-5-(phosphooxymethyl)pyrimidine. ATP + 4-Amino-5-hydroxymethyl-2-methylpyrimidine <=> ADP + 4-Amino-2-methyl-5-(phosphooxymethyl)pyrimidine (R03471, EC 2.7.1.49). Catalysed by hydroxymethylpyrimidine/phosphomethylpyrimidine kinase: Mflv_0181.
- Enzyme N6-(dihydrolipoyl)lysine <=> Enzyme N6-(lipoyl)lysine. Enzyme N6-(dihydrolipoyl)lysine + NAD+ <=> Enzyme N6-(lipoyl)lysine + NADH + H+ (R07618, EC 1.8.1.4). Catalysed by dihydrolipoyl dehydrogenase: Mflv_0114.
- L-Methionine => S-Adenosyl-L-methionine. Orthophosphate + Diphosphate + S-Adenosyl-L-methionine <=> ATP + L-Methionine + H2O (R00177, EC 2.5.1.6). Catalysed by S-adenosylmethionine synthetase: Mflv_3737.
- Nicotinamide => Nicotinate. Nicotinamide + H2O <=> Nicotinate + Ammonia (R01268, EC 3.5.1.19). Catalysed by nicotinamidase/pyrazinamidase: Mflv_1089.
- Nicotinate => Nicotinate D-ribonucleotide. Nicotinate D-ribonucleotide + Diphosphate + ADP + Orthophosphate <=> Nicotinate + 5-Phospho-alpha-D-ribose 1-diphosphate + ATP + H2O + H+ (R01724, EC 6.3.4.21). Catalysed by nicotinate phosphoribosyltransferase: Mflv_2348.
- Cob(I)alamin => Cobamide coenzyme. ATP + Cob(I)alamin <=> Triphosphate + Cobamide coenzyme (R01492, EC 2.5.1.17). Catalysed by cob(I)alamin adenosyltransferase: Mflv_2321; cob(I)alamin adenosyltransferase: Mflv_4049.
- L-Cysteine => [Enzyme]-S-sulfanylcysteine. [Enzyme]-cysteine + L-Cysteine <=> [Enzyme]-S-sulfanylcysteine + L-Alanine (R07460, EC 2.8.1.7). Catalysed by cysteine desulfurase: Mflv_4255.
- Reduced FMN => Dimethylbenzimidazole. Reduced FMN + Oxygen <=> Dimethylbenzimidazole + D-Erythrose 4-phosphate + H2O (R09083, EC 1.13.11.79). Catalysed by 5,6-dimethylbenzimidazole synthase: Mflv_0353.
- 7,8-Dihydrobiopterin => Tetrahydrobiopterin. Tetrahydrobiopterin + NADP+ <=> 7,8-Dihydrobiopterin + NADPH + H+ (R11765, EC 1.5.1.3). Catalysed by dihydrofolate reductase: Mflv_4006.
- THF-polyglutamate <=> THF-polyglutamate. ATP + THF-polyglutamate(n) + L-Glutamate <=> ADP + Orthophosphate + THF-polyglutamate(n+1) (R04241, EC 6.3.2.17). Catalysed by dihydrofolate synthase / folylpolyglutamate synthase: Mflv_2631.

This pathway is Biosynthesis of cofactors - Mycolicibacterium gilvum PYR-GCK.
KEGG pathway mgi01240

## Modules complete in this genome
- Adenine ribonucleotide biosynthesis, IMP => ADP,ATP (M00049)
- Pyrimidine ribonucleotide biosynthesis, UMP => UDP/UTP,CDP/CTP (M00052)
- NAD biosynthesis, aspartate => quinolinate => NAD (M00115)
- Pantothenate biosynthesis, valine/L-aspartate => pantothenate (M00119)
- Coenzyme A biosynthesis, pantothenate => CoA (M00120)
- Cobalamin biosynthesis, cobyrinate a,c-diamide => cobalamin (M00122)
- Biotin biosynthesis, pimeloyl-ACP/CoA => biotin (M00123)
- Siroheme biosynthesis, glutamyl-tRNA => siroheme (M00846)
- Lipoic acid biosynthesis, plants and bacteria, octanoyl-ACP => dihydrolipoyl-E2/H (M00881)
- Heme biosynthesis, bacteria, glutamyl-tRNA => coproporphyrin III => heme (M00926)
- Pyridoxal phosphate biosynthesis, R5P + glyceraldehyde-3P + glutamine => pyridoxal-P (M00916)
